Pseudomonas_E_qingdaonensis_S5_bc5_testmultiplegenomes (TheMEMOLab/SalmonMicrobialGenomeAtlas_SMGA): Reactions with no subsystem (part 3 of 4)
Organism: an organism or community that the file does not name
374 reactions and 330 genes.

reaction | equation | compartment | EC | gene rule | PMID
R_rxn08901: Malate dehydrogenase menaquinone 8 as acceptor | L-Malate + Menaquinone 8 -> Oxaloacetate + Menaquinol 8 | cytosol | 1.1.99.16 | Pseudomonas_E_qingdaonensis_S5_bc5__testmultiplegenomes.RAST.CDS.1653 or Pseudomonas_E_qingdaonensis_S5_bc5__testmultiplegenomes.RAST.CDS.3181 or Pseudomonas_E_qingdaonensis_S5_bc5__testmultiplegenomes.RAST.CDS.1654 or Pseudomonas_E_qingdaonensis_S5_bc5__testmultiplegenomes.RAST.CDS.6263 | -
R_rxn08971: NADH dehydrogenase menaquinone 8 0 protons | H+ + NADH + Menaquinone 8 -> NAD+ + Menaquinol 8 | cytosol | 1.6.5.3 | Pseudomonas_E_qingdaonensis_S5_bc5__testmultiplegenomes.RAST.CDS.4191 or Pseudomonas_E_qingdaonensis_S5_bc5__testmultiplegenomes.RAST.CDS.4192 | -
R_rxn08528: fumarate reductase | Fumarate + 2-Demethylmenaquinol 8 <-> Succinate + 2-Demethylmenaquinone 8 | cytosol | 1.3.99.1 | Pseudomonas_E_qingdaonensis_S5_bc5__testmultiplegenomes.RAST.CDS.1177 and Pseudomonas_E_qingdaonensis_S5_bc5__testmultiplegenomes.RAST.CDS.1178 | -
R_rxn08657: Glycolate oxidase | Glycolate + 2-Demethylmenaquinone 8 -> Glyoxylate + 2-Demethylmenaquinol 8 | cytosol | - | Pseudomonas_E_qingdaonensis_S5_bc5__testmultiplegenomes.RAST.CDS.2941 and (Pseudomonas_E_qingdaonensis_S5_bc5__testmultiplegenomes.RAST.CDS.2939 or Pseudomonas_E_qingdaonensis_S5_bc5__testmultiplegenomes.RAST.CDS.2940 or Pseudomonas_E_qingdaonensis_S5_bc5__testmultiplegenomes.RAST.CDS.2938) | -
R_rxn08976: quinone reductase | H+ + NADH + 2-Demethylmenaquinone 8 -> NAD+ + 2-Demethylmenaquinol 8 | cytosol | 1.6.5.2, 1.6.5.3 | Pseudomonas_E_qingdaonensis_S5_bc5__testmultiplegenomes.RAST.CDS.4192 or Pseudomonas_E_qingdaonensis_S5_bc5__testmultiplegenomes.RAST.CDS.4191 | -
R_rxn10094: S adenosylmethione 2 demethylmenaquinone methyltransferase | S-Adenosyl-L-methionine + 2-Demethylmenaquinone 8 -> H+ + S-Adenosyl-L-homocysteine + Menaquinone 8 | cytosol | - | unknown gene | -
R_rxn08668: Glycerophosphodiester phosphodiesterase Glycerophosphoserine | H2O + Glycerophosphoserine <-> H+ + L-Serine + Glycerol 3-phosphate | cytosol | 3.1.4.46 | Pseudomonas_E_qingdaonensis_S5_bc5__testmultiplegenomes.RAST.CDS.3132 or Pseudomonas_E_qingdaonensis_S5_bc5__testmultiplegenomes.RAST.CDS.3133 | -
R_rxn08799: Lysophospholipase L1 2 acylglycerophosphotidate n C16 0 periplasm | H2O + 1-hexadecanoyl-sn-glycerol 3-phosphate <-> 2 H+ + Glycerol 3-phosphate + Hexadecanoate (n-C16:0) | cytosol | 3.1.1.5 | Pseudomonas_E_qingdaonensis_S5_bc5__testmultiplegenomes.RAST.CDS.749 or Pseudomonas_E_qingdaonensis_S5_bc5__testmultiplegenomes.RAST.CDS.4885 | -
R_rxn08818: Lysophospholipase L2 2 acylglycerophosphotidate n C14 0 | H2O + 2-tetradecanoyl-sn-glycerol 3-phosphate <-> 2 H+ + Glycerol 3-phosphate + Tetradecanoate (n-C14:0) | cytosol | 3.1.1.5 | Pseudomonas_E_qingdaonensis_S5_bc5__testmultiplegenomes.RAST.CDS.4885 or Pseudomonas_E_qingdaonensis_S5_bc5__testmultiplegenomes.RAST.CDS.749 | -
R_rxn08820: Lysophospholipase L2 2 acylglycerophosphotidate n C16 0 | H2O + 2-hexadecanoyl-sn-glycerol 3-phosphate <-> 2 H+ + Glycerol 3-phosphate + Hexadecanoate (n-C16:0) | cytosol | 3.1.1.5 | Pseudomonas_E_qingdaonensis_S5_bc5__testmultiplegenomes.RAST.CDS.4885 or Pseudomonas_E_qingdaonensis_S5_bc5__testmultiplegenomes.RAST.CDS.749 | -
R_rxn08821: Lysophospholipase L2 2 acylglycerophosphotidate n C16 1 | H2O + 2-hexadec-9-enoyl-sn-glycerol 3-phosphate <-> 2 H+ + Glycerol 3-phosphate + Hexadecenoate (n-C16:1) | cytosol | 3.1.1.5 | Pseudomonas_E_qingdaonensis_S5_bc5__testmultiplegenomes.RAST.CDS.4885 or Pseudomonas_E_qingdaonensis_S5_bc5__testmultiplegenomes.RAST.CDS.749 | -
R_rxn08822: Lysophospholipase L2 2 acylglycerophosphotidate n C18 0 | H2O + 2-octadecanoyl-sn-glycerol 3-phosphate <-> 2 H+ + Glycerol 3-phosphate + Octadecanoate (n-C18:0) | cytosol | 3.1.1.5 | Pseudomonas_E_qingdaonensis_S5_bc5__testmultiplegenomes.RAST.CDS.4885 or Pseudomonas_E_qingdaonensis_S5_bc5__testmultiplegenomes.RAST.CDS.749 | -
R_rxn08823: Lysophospholipase L2 2 acylglycerophosphotidate n C18 1 | H2O + 2-octadec-11-enoyl-sn-glycerol 3-phosphate <-> 2 H+ + Glycerol 3-phosphate + Octadecenoate (n-C18:1) | cytosol | 3.1.1.5 | Pseudomonas_E_qingdaonensis_S5_bc5__testmultiplegenomes.RAST.CDS.749 or Pseudomonas_E_qingdaonensis_S5_bc5__testmultiplegenomes.RAST.CDS.4885 | -
R_rxn09110: Phosphatidylglycerol synthase n C14 1 | Glycerol 3-phosphate + CDP-1,2-ditetradec-7-enoylglycerol <-> CMP + Phosphatidylglycerophosphate (ditetradec-7-enoyl, n-C14:1) | cytosol | 2.7.8.5 | Pseudomonas_E_qingdaonensis_S5_bc5__testmultiplegenomes.RAST.CDS.1448 | -
R_rxn09103: phosphatidylglycerol phosphate phosphatase periplasm n C14 1 | H2O + Phosphatidylglycerophosphate (ditetradec-7-enoyl, n-C14:1) -> H+ + Phosphate + Phosphatidylglycerol (ditetradec-7-enoyl, n-C14:1) | cytosol | 3.1.3.27 | Pseudomonas_E_qingdaonensis_S5_bc5__testmultiplegenomes.RAST.CDS.4475 | -
R_rxn09112: Phosphatidylglycerol synthase n C16 1 | Glycerol 3-phosphate + CDP-1,2-dihexadec-9-enoylglycerol <-> CMP + Phosphatidylglycerophosphate (dihexadec-9-enoyl, n-C16:1) | cytosol | 2.7.8.5 | Pseudomonas_E_qingdaonensis_S5_bc5__testmultiplegenomes.RAST.CDS.1448 | -
R_rxn09105: phosphatidylglycerol phosphate phosphatase periplasm n C16 1 | H2O + Phosphatidylglycerophosphate (dihexadec-9-enoyl, n-C16:1) -> H+ + Phosphate + Phosphatidylglycerol (dihexadec-9-enoyl, n-C16:1) | cytosol | 3.1.3.27 | Pseudomonas_E_qingdaonensis_S5_bc5__testmultiplegenomes.RAST.CDS.4475 | -
R_rxn10202: glycerol 3 phosphate acyl coa acyltransferase 16 0 | H+ + Glycerol 3-phosphate + Palmitoyl-CoA (n-C16:0CoA) -> CoA + 1-hexadecanoyl-sn-glycerol 3-phosphate | cytosol | 2.3.1.15 | Pseudomonas_E_qingdaonensis_S5_bc5__testmultiplegenomes.RAST.CDS.436 | -
R_rxn10211: palmitoyl 1 acylglycerol 3 phosphate O acyltransferase | Palmitoyl-CoA (n-C16:0CoA) + 1-hexadecanoyl-sn-glycerol 3-phosphate -> CoA + 1,2-dihexadecanoyl-sn-glycerol 3-phosphate | cytosol | 2.3.1.51 | Pseudomonas_E_qingdaonensis_S5_bc5__testmultiplegenomes.RAST.CDS.2944 | -
R_rxn10203: myristoyl glycerol 3 phosphate O acyltransferase | Glycerol 3-phosphate + Tetradecanoyl-CoA (n-C14:0CoA) -> CoA + 1-tetradecanoyl-sn-glycerol 3-phosphate | cytosol | 2.3.1.15 | Pseudomonas_E_qingdaonensis_S5_bc5__testmultiplegenomes.RAST.CDS.436 | -
R_rxn10212: myristoyl 1 acylglycerol 3 phosphate O acyltransferase | H+ + Tetradecanoyl-CoA (n-C14:0CoA) + 1-tetradecanoyl-sn-glycerol 3-phosphate -> CoA + 1,2-ditetradecanoyl-sn-glycerol 3-phosphate | cytosol | 2.3.1.51 | Pseudomonas_E_qingdaonensis_S5_bc5__testmultiplegenomes.RAST.CDS.2944 | -
R_rxn08844: Lysophospholipase L2 2 acylglycerophosphoethanolamine n C18 1 | H2O + 2-Acyl-sn-glycero-3-phosphoethanolamine (n-C18:1) <-> H+ + Sn-Glycero-3-phosphoethanolamine + Octadecenoate (n-C18:1) | cytosol | 3.1.1.5 | Pseudomonas_E_qingdaonensis_S5_bc5__testmultiplegenomes.RAST.CDS.4885 or Pseudomonas_E_qingdaonensis_S5_bc5__testmultiplegenomes.RAST.CDS.749 | -
R_rxn08804: Lysophospholipase L1 2 acylglycerophosphoethanolamine n C14 0 periplasm | H2O + 1-Acyl-sn-glycero-3-phosphoethanolamine (n-C14:0) <-> H+ + Sn-Glycero-3-phosphoethanolamine + Tetradecanoate (n-C14:0) | cytosol | 3.1.1.5 | Pseudomonas_E_qingdaonensis_S5_bc5__testmultiplegenomes.RAST.CDS.4885 or Pseudomonas_E_qingdaonensis_S5_bc5__testmultiplegenomes.RAST.CDS.749 | -
R_rxn08805: Lysophospholipase L1 2 acylglycerophosphoethanolamine n C14 1 periplasm | H2O + 1-Acyl-sn-glycero-3-phosphoethanolamine (n-C14:1) <-> H+ + Sn-Glycero-3-phosphoethanolamine + Tetradecenoate (n-C14:1) | cytosol | 3.1.1.5 | Pseudomonas_E_qingdaonensis_S5_bc5__testmultiplegenomes.RAST.CDS.749 or Pseudomonas_E_qingdaonensis_S5_bc5__testmultiplegenomes.RAST.CDS.4885 | -
R_rxn08806: Lysophospholipase L1 2 acylglycerophosphoethanolamine n C16 0 periplasm | H2O + 1-Acyl-sn-glycero-3-phosphoethanolamine (n-C16:0) <-> H+ + Hexadecanoate (n-C16:0) + Sn-Glycero-3-phosphoethanolamine | cytosol | 3.1.1.5 | Pseudomonas_E_qingdaonensis_S5_bc5__testmultiplegenomes.RAST.CDS.4885 or Pseudomonas_E_qingdaonensis_S5_bc5__testmultiplegenomes.RAST.CDS.749 | -
R_rxn08807: Lysophospholipase L1 2 acylglycerophosphoethanolamine n C16 1 periplasm | H2O + 1-Acyl-sn-glycero-3-phosphoethanolamine (n-C16:1) <-> H+ + Sn-Glycero-3-phosphoethanolamine + Hexadecenoate (n-C16:1) | cytosol | 3.1.1.5 | Pseudomonas_E_qingdaonensis_S5_bc5__testmultiplegenomes.RAST.CDS.4885 or Pseudomonas_E_qingdaonensis_S5_bc5__testmultiplegenomes.RAST.CDS.749 | -
R_rxn08839: Lysophospholipase L2 2 acylglycerophosphoethanolamine n C14 0 | H2O + 2-Acyl-sn-glycero-3-phosphoethanolamine (n-C14:0) <-> H+ + Sn-Glycero-3-phosphoethanolamine + Tetradecanoate (n-C14:0) | cytosol | 3.1.1.5 | Pseudomonas_E_qingdaonensis_S5_bc5__testmultiplegenomes.RAST.CDS.4885 or Pseudomonas_E_qingdaonensis_S5_bc5__testmultiplegenomes.RAST.CDS.749 | -
R_rxn08841: Lysophospholipase L2 2 acylglycerophosphoethanolamine n C16 0 | H2O + 2-Acyl-sn-glycero-3-phosphoethanolamine (n-C16:0) <-> H+ + Hexadecanoate (n-C16:0) + Sn-Glycero-3-phosphoethanolamine | cytosol | 3.1.1.5 | Pseudomonas_E_qingdaonensis_S5_bc5__testmultiplegenomes.RAST.CDS.749 or Pseudomonas_E_qingdaonensis_S5_bc5__testmultiplegenomes.RAST.CDS.4885 | -
R_rxn08842: Lysophospholipase L2 2 acylglycerophosphoethanolamine n C16 1 | H2O + 2-Acyl-sn-glycero-3-phosphoethanolamine (n-C16:1) <-> H+ + Sn-Glycero-3-phosphoethanolamine + Hexadecenoate (n-C16:1) | cytosol | 3.1.1.5 | Pseudomonas_E_qingdaonensis_S5_bc5__testmultiplegenomes.RAST.CDS.4885 or Pseudomonas_E_qingdaonensis_S5_bc5__testmultiplegenomes.RAST.CDS.749 | -
R_rxn08843: Lysophospholipase L2 2 acylglycerophosphoethanolamine n C18 0 | H2O + 2-Acyl-sn-glycero-3-phosphoethanolamine (n-C18:0) <-> H+ + Sn-Glycero-3-phosphoethanolamine + Octadecanoate (n-C18:0) | cytosol | 3.1.1.5 | Pseudomonas_E_qingdaonensis_S5_bc5__testmultiplegenomes.RAST.CDS.749 or Pseudomonas_E_qingdaonensis_S5_bc5__testmultiplegenomes.RAST.CDS.4885 | -
R_rxn07951: 2 acyl glycerophospho ethanolamine acyltransferase n C18 0 | ATP + Octadecanoate (n-C18:0) + 2-Acyl-sn-glycero-3-phosphoethanolamine (n-C18:0) -> H+ + Diphosphate + AMP + Phosphatidylethanolamine (dioctadecanoyl, n-C18:0) | cytosol | 2.3.1.40 | Pseudomonas_E_qingdaonensis_S5_bc5__testmultiplegenomes.RAST.CDS.3560 or Pseudomonas_E_qingdaonensis_S5_bc5__testmultiplegenomes.RAST.CDS.3561 or Pseudomonas_E_qingdaonensis_S5_bc5__testmultiplegenomes.RAST.CDS.3559 | -
R_rxn07965: 2 acyl glycerophospho glycerol acyltransferase n C18 0 | ATP + Octadecanoate (n-C18:0) + 2-Acyl-sn-glycero-3-phosphoglycerol (n-C18:0) -> H+ + Diphosphate + AMP + Phosphatidylglycerol (dioctadecanoyl, n-C18:0) | cytosol | 2.3.1.40 | Pseudomonas_E_qingdaonensis_S5_bc5__testmultiplegenomes.RAST.CDS.3559 or Pseudomonas_E_qingdaonensis_S5_bc5__testmultiplegenomes.RAST.CDS.3560 or Pseudomonas_E_qingdaonensis_S5_bc5__testmultiplegenomes.RAST.CDS.3561 | -
R_rxn07964: 2 acyl glycerophospho glycerol acyltransferase n C16 1 | ATP + Hexadecenoate (n-C16:1) + 2-Acyl-sn-glycero-3-phosphoglycerol (n-C16:1) -> H+ + Diphosphate + AMP + Phosphatidylglycerol (dihexadec-9-enoyl, n-C16:1) | cytosol | 2.3.1.40 | Pseudomonas_E_qingdaonensis_S5_bc5__testmultiplegenomes.RAST.CDS.3559 or Pseudomonas_E_qingdaonensis_S5_bc5__testmultiplegenomes.RAST.CDS.3560 or Pseudomonas_E_qingdaonensis_S5_bc5__testmultiplegenomes.RAST.CDS.3561 | -
R_rxn09450: fatty acid CoA ligase hexadecenoate peroxisomal | ATP + CoA + Hexadecenoate (n-C16:1) -> Diphosphate + AMP + Hexadecenoyl-CoA (n-C16:1CoA) | cytosol | - | Pseudomonas_E_qingdaonensis_S5_bc5__testmultiplegenomes.RAST.CDS.750 or Pseudomonas_E_qingdaonensis_S5_bc5__testmultiplegenomes.RAST.CDS.1662 or Pseudomonas_E_qingdaonensis_S5_bc5__testmultiplegenomes.RAST.CDS.751 or Pseudomonas_E_qingdaonensis_S5_bc5__testmultiplegenomes.RAST.CDS.1661 or Pseudomonas_E_qingdaonensis_S5_bc5__testmultiplegenomes.RAST.CDS.2577 or Pseudomonas_E_qingdaonensis_S5_bc5__testmultiplegenomes.RAST.CDS.752 | -
R_rxn07949: 2 acyl glycerophospho ethanolamine acyltransferase n C16 0 | ATP + Hexadecanoate (n-C16:0) + 2-Acyl-sn-glycero-3-phosphoethanolamine (n-C16:0) -> H+ + Diphosphate + AMP + Phosphatidylethanolamine (dihexadecanoyl, n-C16:0) | cytosol | 2.3.1.40 | Pseudomonas_E_qingdaonensis_S5_bc5__testmultiplegenomes.RAST.CDS.3559 or Pseudomonas_E_qingdaonensis_S5_bc5__testmultiplegenomes.RAST.CDS.3561 or Pseudomonas_E_qingdaonensis_S5_bc5__testmultiplegenomes.RAST.CDS.3560 | -
R_rxn08119: apolipoprotein N acyltransferase phosphatidylethanolamine periplasm | Phosphatidylethanolamine (dihexadecanoyl, n-C16:0) + alipp <-> H+ + 2-Acyl-sn-glycero-3-phosphoethanolamine (n-C16:0) + lipp | cytosol | - | Pseudomonas_E_qingdaonensis_S5_bc5__testmultiplegenomes.RAST.CDS.4375 | -
R_rxn07948: 2 acyl glycerophospho ethanolamine acyltransferase n C14 1 | ATP + Tetradecenoate (n-C14:1) + 2-Acyl-sn-glycero-3-phosphoethanolamine (n-C14:1) -> H+ + Diphosphate + AMP + Phosphatidylethanolamine (ditetradec-7-enoyl, n-C14:1) | cytosol | 2.3.1.40 | Pseudomonas_E_qingdaonensis_S5_bc5__testmultiplegenomes.RAST.CDS.3561 or Pseudomonas_E_qingdaonensis_S5_bc5__testmultiplegenomes.RAST.CDS.3560 or Pseudomonas_E_qingdaonensis_S5_bc5__testmultiplegenomes.RAST.CDS.3559 | -
R_rxn09448: fatty acid CoA ligase octadecenoate | ATP + CoA + Octadecenoate (n-C18:1) -> Diphosphate + AMP + Octadecenoyl-CoA (n-C18:1CoA) | cytosol | - | Pseudomonas_E_qingdaonensis_S5_bc5__testmultiplegenomes.RAST.CDS.751 or Pseudomonas_E_qingdaonensis_S5_bc5__testmultiplegenomes.RAST.CDS.1661 or Pseudomonas_E_qingdaonensis_S5_bc5__testmultiplegenomes.RAST.CDS.750 or Pseudomonas_E_qingdaonensis_S5_bc5__testmultiplegenomes.RAST.CDS.1662 or Pseudomonas_E_qingdaonensis_S5_bc5__testmultiplegenomes.RAST.CDS.752 or Pseudomonas_E_qingdaonensis_S5_bc5__testmultiplegenomes.RAST.CDS.2577 | -
R_rxn00953: L Serine hydro lyase adding homocysteine | L-Homocysteine + L-Serine <-> H2O + L-Cystathionine | cytosol | 4.2.1.22 | Pseudomonas_E_qingdaonensis_S5_bc5__testmultiplegenomes.RAST.CDS.6227 | -
R_rxn09207: Phosphatidylserine syntase n C14 1 | L-Serine + CDP-1,2-ditetradec-7-enoylglycerol -> 2 H+ + CMP + Phosphatidylserine (ditetradec-7-enoyl, n-C14:1) | cytosol | 2.7.8.8 | Pseudomonas_E_qingdaonensis_S5_bc5__testmultiplegenomes.RAST.CDS.4220 | -
R_rxn09199: Phosphatidylserine decarboxylase n C14 1 | 2 H+ + Phosphatidylserine (ditetradec-7-enoyl, n-C14:1) -> CO2 + Phosphatidylethanolamine (ditetradec-7-enoyl, n-C14:1) | cytosol | 4.1.1.65 | Pseudomonas_E_qingdaonensis_S5_bc5__testmultiplegenomes.RAST.CDS.5857 or Pseudomonas_E_qingdaonensis_S5_bc5__testmultiplegenomes.RAST.CDS.5858 | -
R_rxn09208: Phosphatidylserine syntase n C16 0 | L-Serine + CDP-1,2-dihexadecanoylglycerol -> 2 H+ + CMP + Phosphatidylserine (dihexadecanoyl, n-C16:0) | cytosol | 2.7.8.8 | Pseudomonas_E_qingdaonensis_S5_bc5__testmultiplegenomes.RAST.CDS.4220 | -
R_rxn09200: Phosphatidylserine decarboxylase n C16 0 | 2 H+ + Phosphatidylserine (dihexadecanoyl, n-C16:0) -> CO2 + Phosphatidylethanolamine (dihexadecanoyl, n-C16:0) | cytosol | 4.1.1.65 | Pseudomonas_E_qingdaonensis_S5_bc5__testmultiplegenomes.RAST.CDS.5857 or Pseudomonas_E_qingdaonensis_S5_bc5__testmultiplegenomes.RAST.CDS.5858 | -
R_rxn09209: Phosphatidylserine syntase n C16 1 | L-Serine + CDP-1,2-dihexadec-9-enoylglycerol -> 2 H+ + CMP + Phosphatidylserine (dihexadec-9-enoyl, n-C16:1) | cytosol | 2.7.8.8 | Pseudomonas_E_qingdaonensis_S5_bc5__testmultiplegenomes.RAST.CDS.4220 | -
R_rxn09201: Phosphatidylserine decarboxylase n C16 1 | 2 H+ + Phosphatidylserine (dihexadec-9-enoyl, n-C16:1) -> CO2 + Phosphatidylethanolamine (dihexadec-9enoyl, n-C16:1) | cytosol | 4.1.1.65 | Pseudomonas_E_qingdaonensis_S5_bc5__testmultiplegenomes.RAST.CDS.5858 or Pseudomonas_E_qingdaonensis_S5_bc5__testmultiplegenomes.RAST.CDS.5857 | -
R_rxn10213: stearoyl 1 acylglycerol 3 phosphate O acyltransferase | H+ + Stearoyl-CoA (n-C18:0CoA) + 1-octadecanoyl-sn-glycerol 3-phosphate -> CoA + 1,2-dioctadecanoyl-sn-glycerol 3-phosphate | cytosol | 2.3.1.51 | Pseudomonas_E_qingdaonensis_S5_bc5__testmultiplegenomes.RAST.CDS.2944 | -
R_rxn08310: CDP diacylglycerol synthetase n C16 1 | CTP + 1,2-dihexadec-9-enoyl-sn-glycerol 3-phosphate -> H+ + Diphosphate + CDP-1,2-dihexadec-9-enoylglycerol | cytosol | 2.7.7.41 | Pseudomonas_E_qingdaonensis_S5_bc5__testmultiplegenomes.RAST.CDS.6076 or Pseudomonas_E_qingdaonensis_S5_bc5__testmultiplegenomes.RAST.CDS.463 | -
R_rxn08308: CDP diacylglycerol synthetase n C14 1 | CTP + 1,2-ditetradec-7-enoyl-sn-glycerol 3-phosphate -> H+ + Diphosphate + CDP-1,2-ditetradec-7-enoylglycerol | cytosol | 2.7.7.41 | Pseudomonas_E_qingdaonensis_S5_bc5__testmultiplegenomes.RAST.CDS.463 or Pseudomonas_E_qingdaonensis_S5_bc5__testmultiplegenomes.RAST.CDS.6076 | -
R_rxn08441: myristoyl CoA hydrolase | H2O + Tetradecanoyl-CoA (n-C14:0CoA) -> H+ + CoA + Tetradecanoate (n-C14:0) | cytosol | 3.1.2.2 | Pseudomonas_E_qingdaonensis_S5_bc5__testmultiplegenomes.RAST.CDS.4332 | -
R_rxn05737: RXN0 6973c | O2 + Taurine + Reduced FMN -> H2O + H+ + FMN + Sulfite + Aminoacetaldehyde | cytosol | 1.14.14.5 | Pseudomonas_E_qingdaonensis_S5_bc5__testmultiplegenomes.RAST.CDS.5543 or Pseudomonas_E_qingdaonensis_S5_bc5__testmultiplegenomes.RAST.CDS.5544 or Pseudomonas_E_qingdaonensis_S5_bc5__testmultiplegenomes.RAST.CDS.5545 or Pseudomonas_E_qingdaonensis_S5_bc5__testmultiplegenomes.RAST.CDS.69 or Pseudomonas_E_qingdaonensis_S5_bc5__testmultiplegenomes.RAST.CDS.2456 or Pseudomonas_E_qingdaonensis_S5_bc5__testmultiplegenomes.RAST.CDS.66 | -
R_rxn05735: aldehyde dehydrogenase aminoacetaldehyde NAD | H2O + NAD+ + Aminoacetaldehyde -> 2 H+ + NADH + Glycine | cytosol | - | Pseudomonas_E_qingdaonensis_S5_bc5__testmultiplegenomes.RAST.CDS.4835 or Pseudomonas_E_qingdaonensis_S5_bc5__testmultiplegenomes.RAST.CDS.4417 or Pseudomonas_E_qingdaonensis_S5_bc5__testmultiplegenomes.RAST.CDS.1979 or Pseudomonas_E_qingdaonensis_S5_bc5__testmultiplegenomes.RAST.CDS.2741 or Pseudomonas_E_qingdaonensis_S5_bc5__testmultiplegenomes.RAST.CDS.5031 or Pseudomonas_E_qingdaonensis_S5_bc5__testmultiplegenomes.RAST.CDS.522 or Pseudomonas_E_qingdaonensis_S5_bc5__testmultiplegenomes.RAST.CDS.1336 | -
R_rxn12634: methionyl aminopeptidase | H2O + L glycinylglutamate <-> L-Glutamate + Glycine | cytosol | - | (Pseudomonas_E_qingdaonensis_S5_bc5__testmultiplegenomes.RAST.CDS.455 or Pseudomonas_E_qingdaonensis_S5_bc5__testmultiplegenomes.RAST.CDS.3545) or Pseudomonas_E_qingdaonensis_S5_bc5__testmultiplegenomes.RAST.CDS.3255 or Pseudomonas_E_qingdaonensis_S5_bc5__testmultiplegenomes.RAST.CDS.247 | -
R_rxn01210: 10 Formyltetrahydrofolate L glutamate ligase ADP forming | ATP + L-Glutamate + 10-Formyltetrahydrofolate -> H+ + ADP + Phosphate + 10-Formyltetrahydrofolyl L-glutamate | cytosol | 6.3.2.12, 6.3.2.17 | Pseudomonas_E_qingdaonensis_S5_bc5__testmultiplegenomes.RAST.CDS.3292 and Pseudomonas_E_qingdaonensis_S5_bc5__testmultiplegenomes.RAST.CDS.3292 | -
R_rxn02792: gamma glutamyltranspeptidase family protein | H+ + L-Glutamate + L-3-Cyanoalanine -> H2O + CO2 + Gamma-Glutamyl-3-aminopropiononitrile | cytosol | 2.3.2.2 | Pseudomonas_E_qingdaonensis_S5_bc5__testmultiplegenomes.RAST.CDS.2747 or Pseudomonas_E_qingdaonensis_S5_bc5__testmultiplegenomes.RAST.CDS.6089 or Pseudomonas_E_qingdaonensis_S5_bc5__testmultiplegenomes.RAST.CDS.2746 | -
R_rxn12640: methionyl aminopeptidase | H2O + alaglu <-> L-Glutamate + L-Alanine | cytosol | - | (Pseudomonas_E_qingdaonensis_S5_bc5__testmultiplegenomes.RAST.CDS.455 or Pseudomonas_E_qingdaonensis_S5_bc5__testmultiplegenomes.RAST.CDS.3545) or Pseudomonas_E_qingdaonensis_S5_bc5__testmultiplegenomes.RAST.CDS.3255 or Pseudomonas_E_qingdaonensis_S5_bc5__testmultiplegenomes.RAST.CDS.247 | -
R_rxn12633: RXN0 6975c | H2O + alaasp <-> L-Alanine + L-Aspartate | cytosol | 3.4.13.18 | (Pseudomonas_E_qingdaonensis_S5_bc5__testmultiplegenomes.RAST.CDS.455 or Pseudomonas_E_qingdaonensis_S5_bc5__testmultiplegenomes.RAST.CDS.3545) or Pseudomonas_E_qingdaonensis_S5_bc5__testmultiplegenomes.RAST.CDS.3255 or Pseudomonas_E_qingdaonensis_S5_bc5__testmultiplegenomes.RAST.CDS.247 | -
R_rxn12636: methionyl aminopeptidase | H2O + H+ + metala <-> L-Methionine + L-Alanine | cytosol | - | (Pseudomonas_E_qingdaonensis_S5_bc5__testmultiplegenomes.RAST.CDS.455 or Pseudomonas_E_qingdaonensis_S5_bc5__testmultiplegenomes.RAST.CDS.3545) or Pseudomonas_E_qingdaonensis_S5_bc5__testmultiplegenomes.RAST.CDS.3255 or Pseudomonas_E_qingdaonensis_S5_bc5__testmultiplegenomes.RAST.CDS.247 | -
R_rxn12639: RXN0 6976c | H2O + alagln <-> L-Glutamine + L-Alanine | cytosol | 3.4.13.18 | (Pseudomonas_E_qingdaonensis_S5_bc5__testmultiplegenomes.RAST.CDS.3545 or Pseudomonas_E_qingdaonensis_S5_bc5__testmultiplegenomes.RAST.CDS.455) or Pseudomonas_E_qingdaonensis_S5_bc5__testmultiplegenomes.RAST.CDS.3255 or Pseudomonas_E_qingdaonensis_S5_bc5__testmultiplegenomes.RAST.CDS.247 | -
R_rxn12641: RXN0 6977c | H2O + L-alanylglycine <-> L-Alanine + Glycine | cytosol | 3.4.13.18 | (Pseudomonas_E_qingdaonensis_S5_bc5__testmultiplegenomes.RAST.CDS.455 or Pseudomonas_E_qingdaonensis_S5_bc5__testmultiplegenomes.RAST.CDS.3545) or Pseudomonas_E_qingdaonensis_S5_bc5__testmultiplegenomes.RAST.CDS.3255 or Pseudomonas_E_qingdaonensis_S5_bc5__testmultiplegenomes.RAST.CDS.247 | -
R_rxn12642: RXN0 6978c | H2O + L alaninylhistidine <-> L-Alanine + L-Histidine | cytosol | 3.4.13.18 | (Pseudomonas_E_qingdaonensis_S5_bc5__testmultiplegenomes.RAST.CDS.455 or Pseudomonas_E_qingdaonensis_S5_bc5__testmultiplegenomes.RAST.CDS.3545) or Pseudomonas_E_qingdaonensis_S5_bc5__testmultiplegenomes.RAST.CDS.3255 or Pseudomonas_E_qingdaonensis_S5_bc5__testmultiplegenomes.RAST.CDS.247 | -
R_rxn12644: methionyl aminopeptidase | H2O + L alaninylthreonine <-> L-Alanine + L-Threonine | cytosol | - | (Pseudomonas_E_qingdaonensis_S5_bc5__testmultiplegenomes.RAST.CDS.3545 or Pseudomonas_E_qingdaonensis_S5_bc5__testmultiplegenomes.RAST.CDS.455) or Pseudomonas_E_qingdaonensis_S5_bc5__testmultiplegenomes.RAST.CDS.3255 or Pseudomonas_E_qingdaonensis_S5_bc5__testmultiplegenomes.RAST.CDS.247 | -
R_rxn12635: RXN0 6974c | H2O + L Glycinylmethionine <-> L-Methionine + Glycine | cytosol | 3.4.13.18 | (Pseudomonas_E_qingdaonensis_S5_bc5__testmultiplegenomes.RAST.CDS.3545 or Pseudomonas_E_qingdaonensis_S5_bc5__testmultiplegenomes.RAST.CDS.455) or Pseudomonas_E_qingdaonensis_S5_bc5__testmultiplegenomes.RAST.CDS.3255 or Pseudomonas_E_qingdaonensis_S5_bc5__testmultiplegenomes.RAST.CDS.247 | -
R_rxn12637: RXN0 6987c | H2O + glyasp <-> L-Aspartate + Glycine | cytosol | 3.4.13.18 | (Pseudomonas_E_qingdaonensis_S5_bc5__testmultiplegenomes.RAST.CDS.3545 or Pseudomonas_E_qingdaonensis_S5_bc5__testmultiplegenomes.RAST.CDS.455) or Pseudomonas_E_qingdaonensis_S5_bc5__testmultiplegenomes.RAST.CDS.3255 or Pseudomonas_E_qingdaonensis_S5_bc5__testmultiplegenomes.RAST.CDS.247 | -
R_rxn12645: methionyl aminopeptidase | H2O + glyasn <-> Glycine + L-Asparagine | cytosol | - | (Pseudomonas_E_qingdaonensis_S5_bc5__testmultiplegenomes.RAST.CDS.3545 or Pseudomonas_E_qingdaonensis_S5_bc5__testmultiplegenomes.RAST.CDS.455) or Pseudomonas_E_qingdaonensis_S5_bc5__testmultiplegenomes.RAST.CDS.3255 or Pseudomonas_E_qingdaonensis_S5_bc5__testmultiplegenomes.RAST.CDS.247 | -
R_rxn12646: RXN0 6983c | H2O + L glycinylglutamine <-> L-Glutamine + Glycine | cytosol | 3.4.13.18 | (Pseudomonas_E_qingdaonensis_S5_bc5__testmultiplegenomes.RAST.CDS.3545 or Pseudomonas_E_qingdaonensis_S5_bc5__testmultiplegenomes.RAST.CDS.455) or Pseudomonas_E_qingdaonensis_S5_bc5__testmultiplegenomes.RAST.CDS.3255 or Pseudomonas_E_qingdaonensis_S5_bc5__testmultiplegenomes.RAST.CDS.247 | -
R_rxn12844: Gly Cys aminopeptidase | H2O + glycys <-> Glycine + L-Cysteine | cytosol | 3.4.11.2 | (Pseudomonas_E_qingdaonensis_S5_bc5__testmultiplegenomes.RAST.CDS.455 or Pseudomonas_E_qingdaonensis_S5_bc5__testmultiplegenomes.RAST.CDS.3545) or Pseudomonas_E_qingdaonensis_S5_bc5__testmultiplegenomes.RAST.CDS.3255 or Pseudomonas_E_qingdaonensis_S5_bc5__testmultiplegenomes.RAST.CDS.247 | -
R_rxn12845: Gly Leu aminopeptidase | H2O + Glycylleucine <-> Glycine + L-Leucine | cytosol | 3.4.11.2 | (Pseudomonas_E_qingdaonensis_S5_bc5__testmultiplegenomes.RAST.CDS.455 or Pseudomonas_E_qingdaonensis_S5_bc5__testmultiplegenomes.RAST.CDS.3545) or Pseudomonas_E_qingdaonensis_S5_bc5__testmultiplegenomes.RAST.CDS.3255 or Pseudomonas_E_qingdaonensis_S5_bc5__testmultiplegenomes.RAST.CDS.247 | -
R_rxn12846: Gly Phe aminopeptidase | H2O + Glycylphenylalanine <-> Glycine + L-Phenylalanine | cytosol | 3.4.11.2 | (Pseudomonas_E_qingdaonensis_S5_bc5__testmultiplegenomes.RAST.CDS.455 or Pseudomonas_E_qingdaonensis_S5_bc5__testmultiplegenomes.RAST.CDS.3545) or Pseudomonas_E_qingdaonensis_S5_bc5__testmultiplegenomes.RAST.CDS.3255 or Pseudomonas_E_qingdaonensis_S5_bc5__testmultiplegenomes.RAST.CDS.247 | -
R_rxn12847: Gly Try aminopeptidase | H2O + glytyr <-> Glycine + L-Tyrosine | cytosol | 3.4.11.2 | (Pseudomonas_E_qingdaonensis_S5_bc5__testmultiplegenomes.RAST.CDS.455 or Pseudomonas_E_qingdaonensis_S5_bc5__testmultiplegenomes.RAST.CDS.3545) or Pseudomonas_E_qingdaonensis_S5_bc5__testmultiplegenomes.RAST.CDS.3255 or Pseudomonas_E_qingdaonensis_S5_bc5__testmultiplegenomes.RAST.CDS.247 | -
R_rxn04989: L phenylalanine tetrahydrobiopterin oxygen oxidoreductase4 hydroxylating | O2 + L-Phenylalanine + Tetrahydrobiopterin -> L-Tyrosine + Tetrahydrobiopterin-4a-carbinolamine | cytosol | 1.14.16.1 | Pseudomonas_E_qingdaonensis_S5_bc5__testmultiplegenomes.RAST.CDS.832 | -
R_rxn03236: 4a hydroxytetrahydrobiopterin hydro lyase | Tetrahydrobiopterin-4a-carbinolamine <-> H2O + 6,7-Dihydrobiopterin | cytosol | 4.2.1.96 | Pseudomonas_E_qingdaonensis_S5_bc5__testmultiplegenomes.RAST.CDS.831 | -
R_rxn07439: L methionine thioredoxin disulfide S oxidoreductase L methionine R S oxide forming | H2O + L-Methionine + Oxidized thioredoxin <-> Reduced thioredoxin + L-methionine-R-sulfoxide | cytosol | 1.8.4.14 | Pseudomonas_E_qingdaonensis_S5_bc5__testmultiplegenomes.RAST.CDS.3380 | -
R_rxn05256: AMP sulfite thioredoxin disulfide oxidoreductaseadenosine 5 phosphosulfate forming | Adenosine 5'-phosphosulfate + Reduced thioredoxin -> H+ + AMP + Sulfite + Oxidized thioredoxin | cytosol | 1.8.4.10 | Pseudomonas_E_qingdaonensis_S5_bc5__testmultiplegenomes.RAST.CDS.1256 | -
R_rxn09069: phosphoadenylyl sulfate reductase glutaredoxin | 3'-Phosphoadenylyl sulfate + grxr <-> H+ + Adenosine 3',5'-bisphosphate + Sulfite + grxo | cytosol | 1.8.4.8 | Pseudomonas_E_qingdaonensis_S5_bc5__testmultiplegenomes.RAST.CDS.5675 | -
R_rxn09232: ribonucleoside diphosphate reductase GDP glutaredoxin | GDP + grxr <-> H2O + DGDP + grxo | cytosol | - | Pseudomonas_E_qingdaonensis_S5_bc5__testmultiplegenomes.RAST.CDS.5675 | -
R_rxn09234: ribonucleoside diphosphate reductase UDP glutaredoxin | UDP + grxr <-> H2O + DUDP + grxo | cytosol | - | Pseudomonas_E_qingdaonensis_S5_bc5__testmultiplegenomes.RAST.CDS.5675 | -
R_rxn00137: Adenosine 3 5 bisphosphate 3 phosphohydrolase | H2O + Adenosine 3',5'-bisphosphate -> Phosphate + AMP | cytosol | 3.1.3.7 | Pseudomonas_E_qingdaonensis_S5_bc5__testmultiplegenomes.RAST.CDS.5588 | -
R_rxn07438: peptide methionine thioredoxin disulfide S oxidoreductase | H2O + Oxidized thioredoxin + peptmet_L <-> Reduced thioredoxin + peptmetox_L | cytosol | 1.8.4.12 | Pseudomonas_E_qingdaonensis_S5_bc5__testmultiplegenomes.RAST.CDS.3384 | -
R_rxn05733: O3 acetyl L serine thiosulfate 2 amino 2 carboxyethyltransferase reducing L cysteine forming | O-Acetyl-L-serine + Thiosulfate + Reduced thioredoxin -> H+ + Acetate + L-Cysteine + Sulfite + Oxidized thioredoxin | cytosol | 2.5.1.47, 2.5.1.49 | Pseudomonas_E_qingdaonensis_S5_bc5__testmultiplegenomes.RAST.CDS.723 | -
R_rxn11676: acetyl phosphate ammonia thioredoxin disulfide oxidoreductaseglycine forming | H2O + Ammonium + Acetyl phosphate + Oxidized thioredoxin -> H+ + Phosphate + Glycine + Reduced thioredoxin | cytosol | 1.21.4.2 | unknown gene | -
R_rxn09296: hydrogen peroxide reductase thioredoxin | Hydrogen peroxide + Reduced thioredoxin -> 2 H2O + Oxidized thioredoxin | cytosol | 1.11.1.- | Pseudomonas_E_qingdaonensis_S5_bc5__testmultiplegenomes.RAST.CDS.681 | -
R_rxn05759: hydrogen ferredoxin oxidoreductase | 2 H+ + 2 Reduced ferredoxin <-> Hydrogen + 2 Oxidized ferredoxin | cytosol | 1.12.7.2, 1.12.99.- | Pseudomonas_E_qingdaonensis_S5_bc5__testmultiplegenomes.RAST.CDS.5106 or (Pseudomonas_E_qingdaonensis_S5_bc5__testmultiplegenomes.RAST.CDS.4282 or Pseudomonas_E_qingdaonensis_S5_bc5__testmultiplegenomes.RAST.CDS.4281) or (Pseudomonas_E_qingdaonensis_S5_bc5__testmultiplegenomes.RAST.CDS.4284 or Pseudomonas_E_qingdaonensis_S5_bc5__testmultiplegenomes.RAST.CDS.4283) | -
R_rxn05937: Ferredoxin NADP plus oxidoreductase | H+ + NADP+ + Reduced ferredoxin -> NADPH + Oxidized ferredoxin | cytosol | 1.18.1.2 | Pseudomonas_E_qingdaonensis_S5_bc5__testmultiplegenomes.RAST.CDS.581 or Pseudomonas_E_qingdaonensis_S5_bc5__testmultiplegenomes.RAST.CDS.6120 or Pseudomonas_E_qingdaonensis_S5_bc5__testmultiplegenomes.RAST.CDS.582 | -
R_rxn06526: protein dithiol NADP plus oxidoreductase | NADP+ + prodthl <-> H+ + NADPH + prodslfd | cytosol | 1.8.1.8 | Pseudomonas_E_qingdaonensis_S5_bc5__testmultiplegenomes.RAST.CDS.5992 or Pseudomonas_E_qingdaonensis_S5_bc5__testmultiplegenomes.RAST.CDS.5991 or Pseudomonas_E_qingdaonensis_S5_bc5__testmultiplegenomes.RAST.CDS.1108 | -
R_rxn07846: GTP GTP guanylyltransferase | 2 GTP -> 2 H+ + 2 Diphosphate + cdiGMP | cytosol | 2.7.7.65 | Pseudomonas_E_qingdaonensis_S5_bc5__testmultiplegenomes.RAST.CDS.1973 | -
R_rxn07976: 3 hydroxyacyl acyl carrier protein dehydratase n C12 1 | (R)-3-hydroxy-cis-dodec-5-enoyl-[acyl-carrier protein] <-> H2O + Trans-3-cis-5-dodecenoyl-[acyl-carrier protein] | cytosol | 4.2.1.61 | Pseudomonas_E_qingdaonensis_S5_bc5__testmultiplegenomes.RAST.CDS.1206 | -
R_rxn07977: 3 hydroxyacyl acyl carrier protein dehydratase n C14 1 | (R)-3-hydroxy-cis-myristol-7-eoyl-[acyl-carrier protein] <-> H2O + Trans-3-cis-7-myristoleoyl-[acyl-carrier protein] | cytosol | 4.2.1.61 | Pseudomonas_E_qingdaonensis_S5_bc5__testmultiplegenomes.RAST.CDS.1206 | -
R_rxn07978: 3 hydroxyacyl acyl carrier protein dehydratase n C16 1 | (R)-3-hydroxy-cis-palm-9-eoyl-[acyl-carrier protein] <-> H2O + Trans-3-cis-9-palmitoleoyl-[acyl-carrier protein] | cytosol | 4.2.1.61 | Pseudomonas_E_qingdaonensis_S5_bc5__testmultiplegenomes.RAST.CDS.1206 | -
R_rxn07980: 3 hydroxyacyl acyl carrier protein dehydratase n C18 1 | (R)-3-hydroxy-cis-vacc-11-enoyl-[acyl-carrier protein] <-> H2O + Trans-3-cis-11-vacceoyl-[acyl-carrier protein] | cytosol | 4.2.1.61 | Pseudomonas_E_qingdaonensis_S5_bc5__testmultiplegenomes.RAST.CDS.1206 | -
R_rxn07981: 3 hydroxyacyl acyl carrier protein dehydratase n C4 0 | (3R)-3-Hydroxyacyl-[acyl-carrier protein] <-> H2O + But-2-enoyl-[acyl-carrier protein] | cytosol | 4.2.1.58 | Pseudomonas_E_qingdaonensis_S5_bc5__testmultiplegenomes.RAST.CDS.1206 | -
R_rxn08073: N Acetyl D glucosamineanhydrousN Acetylmuramyl tripeptide amidase periplasm | H2O + N-Acetyl-D-glucosamine(anhydrous)N-Acetylmuramyl-tripeptide <-> L-alanine-D-glutamate-meso-2,6-diaminoheptanedioate + N-Acetyl-D-glucosamine(anhydrous)N-Acetylmuramic acid | cytosol | - | (Pseudomonas_E_qingdaonensis_S5_bc5__testmultiplegenomes.RAST.CDS.6312 or Pseudomonas_E_qingdaonensis_S5_bc5__testmultiplegenomes.RAST.CDS.5389) or (Pseudomonas_E_qingdaonensis_S5_bc5__testmultiplegenomes.RAST.CDS.5874 or Pseudomonas_E_qingdaonensis_S5_bc5__testmultiplegenomes.RAST.CDS.5389) | -
R_rxn08123: anhydrous N Acetylmuramyl tripeptide amidase | H2O + 1,6-anhydrous-N-Acetylmuramyl-tripeptide <-> L-alanine-D-glutamate-meso-2,6-diaminoheptanedioate + 1,6-anhydrous-N-Acetylmuramate | cytosol | - | (Pseudomonas_E_qingdaonensis_S5_bc5__testmultiplegenomes.RAST.CDS.6312 or Pseudomonas_E_qingdaonensis_S5_bc5__testmultiplegenomes.RAST.CDS.5389) or (Pseudomonas_E_qingdaonensis_S5_bc5__testmultiplegenomes.RAST.CDS.5874 or Pseudomonas_E_qingdaonensis_S5_bc5__testmultiplegenomes.RAST.CDS.5389) | -